One subsystem of AGORA 1.03 Cronobacter sakazakii ATCC BAA-894, a genome-scale metabolic model of Cronobacter sakazakii ATCC BAA-894: 7 reactions and 11 genes.

1. N-acetylglutamate synthase, EC 2.3.1.1
   Acetyl-CoA + L-glutamate(1-) -> N-acetyl-L-glutamate(2-) + CoA + H+  (cytosol)
   Genes: 290339.8.peg.446

2. Acetylornithine deacetylase, reversible
   N(2)-acetyl-L-ornithine + H2O <-> acetate + Ornithine  (cytosol)
   Genes: g.683.peg.2620 or g.683.peg.338

3. ornithine carbamoyltransferase, EC 2.1.3.3
   Carbamoyl phosphate + Ornithine <-> L-citrulline + H+ + phosphate  (cytosol)
   Genes: g.683.peg.2113 or g.683.peg.2941 or g.683.peg.2867

4. Ornithine Decarboxylase, EC 4.1.1.17
   H+ + Ornithine -> CO2 + Putrescine  (cytosol)
   Genes: (g.683.peg.1477 or g.683.peg.1625) or g.683.peg.3054

5. Spermidine Synthase, EC 2.5.1.16
   S-Adenosylmethioninamine + Putrescine -> 5-Methylthioadenosine + H+ + Spermidine  (cytosol)
   Genes: g.683.peg.2973

6. N-acetyl-g-glutamyl-phosphate reductase, EC 1.2.1.38
   2-acetamido-5-oxopentanoate + NADP+ + phosphate <-> N-acetyl-L-gamma-glutamyl phosphate(3-) + H+ + NADPH  (cytosol)
   Genes: 290339.8.peg.3383

7. L-Glutamate 5-Semialdehyde Dehydratase (Spontaneous)
   L-Glutamate 5-semialdehyde -> 1-Pyrroline-5-carboxylate + H2O + H+  (cytosol)
   Genes: unknown gene

Genes: 290339.8.peg.446, g.683.peg.2620, g.683.peg.338, 290339.8.peg.3383, g.683.peg.2113, g.683.peg.2941, g.683.peg.2867, g.683.peg.1477, g.683.peg.1625, g.683.peg.3054, g.683.peg.2973

Subsystem: Urea cycle